LPL_RA2 (Devlin-Moyer/macaw): genome-scale metabolic model of Lactiplantibacillus plantarum WCFS1
File LPL_RA2.mat in the GitHub repository Devlin-Moyer/macaw.
Automatically generated from KEGG database

The model has 909 reactions, 1021 metabolites and 607 genes. Metabolites by compartment: system 1021.

Subsystems (reactions, genes):
- Reactions with no subsystem: 86, 117
- Purine metabolism: 63, 52
- Pyrimidine metabolism: 51, 33
- Fatty acid biosynthesis: 43, 22
- Glycolysis / Gluconeogenesis: 30, 57
- Cysteine and methionine metabolism: 29, 28
- Galactose metabolism: 23, 30
- Pentose phosphate pathway: 23, 28
- Starch and sucrose metabolism: 22, 59
- Aminoacyl-tRNA biosynthesis: 22, 25
- Phenylalanine, tyrosine and tryptophan biosynthesis: 20, 17
- Amino sugar and nucleotide sugar metabolism: 19, 23
- Fructose and mannose metabolism: 19, 26
- Glycine, serine and threonine metabolism: 18, 29
- Arginine biosynthesis: 18, 23
- Pentose and glucuronate interconversions: 17, 14
- Tyrosine metabolism: 17, 12
- Valine, leucine and isoleucine degradation: 17, 9
- Folate biosynthesis: 12, 9
- Lysine biosynthesis: 12, 16
- Thiamine metabolism: 12, 11
- Pyruvate metabolism: 11, 16
- Glycerolipid metabolism: 11, 17
- Histidine metabolism: 11, 15
- Pantothenate and CoA biosynthesis: 10, 7
- Nicotinate and nicotinamide metabolism: 10, 11
- Arginine and proline metabolism: 10, 6
- Ubiquinone and other terpenoid-quinone biosynthesis: 10, 10
- Propanoate metabolism: 10, 18
- Terpenoid backbone biosynthesis: 10, 9
- Carotenoid biosynthesis: 10, 2
- Glyoxylate and dicarboxylate metabolism: 9, 13
- Riboflavin metabolism: 9, 15
- Alanine, aspartate and glutamate metabolism: 9, 11
- Biotin metabolism: 9, 13
- Selenocompound metabolism: 9, 11
- Phenylalanine metabolism: 8, 15
- Butanoate metabolism: 8, 12
- Glycerophospholipid metabolism: 7, 6
- One carbon pool by folate: 7, 5
- Inositol phosphate metabolism: 7, 8
- Peptidoglycan biosynthesis: 7, 5
- Drug metabolism - other enzymes: 7, 5
- Chloroalkane and chloroalkene degradation: 6, 9
- Drug metabolism - cytochrome P450: 6, 5
- Porphyrin and chlorophyll metabolism: 5, 4
- Citrate cycle (TCA cycle): 5, 12
- Streptomycin biosynthesis: 5, 8
- Cyanoamino acid metabolism: 5, 1
- Monobactam biosynthesis: 5, 5
- Taurine and hypotaurine metabolism: 4, 5
- beta-Alanine metabolism: 4, 6
- Nitrogen metabolism: 4, 12
- Benzoate degradation: 4, 6
- Tryptophan metabolism: 4, 3
- Primary bile acid biosynthesis: 4, 4
- Steroid hormone biosynthesis: 4, 6
- Glutathione metabolism: 3, 5
- D-Glutamine and D-glutamate metabolism: 3, 3
- D-Alanine metabolism: 3, 4
- Phosphonate and phosphinate metabolism: 3, 3
- Methane metabolism: 3, 4
- Carbon fixation in photosynthetic organisms: 3, 6
- Lysine degradation: 3, 3
- Phenylpropanoid biosynthesis: 3, 2
- Xylene degradation: 3, 1
- Lipoic acid metabolism: 3, 2
- Nitrotoluene degradation: 3, 2
- Polyketide sugar unit biosynthesis: 3, 3
- Valine, leucine and isoleucine biosynthesis: 2, 1
- Sulfur metabolism: 2, 4
- Ascorbate and aldarate metabolism: 2, 3
- Sphingolipid metabolism: 2, 2
- Penicillin and cephalosporin biosynthesis: 2, 2
- Vitamin B6 metabolism: 2, 2
- Naphthalene degradation: 2, 7
- Metabolism of xenobiotics by cytochrome P450: 2, 5
- Microbial metabolism in diverse environments: 1, 1
- Steroid biosynthesis: 1, 1
- Zeatin biosynthesis: 1, 1
- Biosynthesis of amino acids: 1, 1
- Toluene degradation: 1, 1
- Synthesis and degradation of ketone bodies: 1, 1
- Fatty acid degradation: 1, 6
- Retinol metabolism: 1, 4
- Aminobenzoate degradation: 1, 1
- Geraniol degradation: 1, 2
- Glycosphingolipid biosynthesis - globo and isoglobo series: 1, 1
- Limonene and pinene degradation: 1, 1
- Biosynthesis of ansamycins: 1, 3
- Biosynthesis of siderophore group nonribosomal peptides: 1, 2
- Biosynthesis of unsaturated fatty acids: 1, 8
- Insect hormone biosynthesis: 1, 1
- Biosynthesis of secondary metabolites: 1, 6
- Steroid degradation: 1, 1
- Biosynthesis of antibiotics: 1, 4
- Biosynthesis of enediyne antibiotics: 1, 1